A KEGG organism pathway
Organism: Corynebacterium glutamicum SCgG2 (Prokaryotes > Bacteria > Actinomycetota > Corynebacterium)
Genes are placed on KEGG's reference pathway by orthology. The organism may not use every step.

Reaction sequence 1
(1) L-Valine <=> 3-Methyl-2-oxobutanoic acid. L-Valine + 2-Oxoglutarate <=> 3-Methyl-2-oxobutanoic acid + L-Glutamate (R01214, EC 2.6.1.42). Catalysed by branched-chain amino acid aminotransferase: C629_10680.
(2) 3-Methyl-2-oxobutanoic acid => 2-Dehydropantoate. 5,10-Methylenetetrahydrofolate + 3-Methyl-2-oxobutanoic acid + H2O <=> Tetrahydrofolate + 2-Dehydropantoate (R01226, EC 2.1.2.11). Catalysed by 3-methyl-2-oxobutanoate hydroxymethyltransferase: panB (C629_00900).
(3) 2-Dehydropantoate <=> (R)-Pantoate. (R)-Pantoate + NADP+ <=> 2-Dehydropantoate + NADPH + H+ (R02472, EC 1.1.1.169). Catalysed by 2-dehydropantoate 2-reductase: C629_06285.
(4) New starting compound: L-Aspartate => beta-Alanine. L-Aspartate <=> beta-Alanine + CO2 (R00489, EC 4.1.1.11). Catalysed by aspartate 1-decarboxylase: C629_00995.
(5) (R)-Pantoate + beta-Alanine => Pantothenate. ATP + (R)-Pantoate + beta-Alanine <=> AMP + Diphosphate + Pantothenate (R02473, EC 6.3.2.1). Catalysed by pantoate--beta-alanine ligase: panC (C629_00895), C629_13200.

Reaction sequence 2
(1) Pantothenate => D-4'-Phosphopantothenate. ATP + Pantothenate <=> ADP + D-4'-Phosphopantothenate (R03018, EC 2.7.1.33). Catalysed by type I pantothenate kinase: C629_05785.
(2) D-4'-Phosphopantothenate => (R)-4'-Phosphopantothenoyl-L-cysteine. CTP + D-4'-Phosphopantothenate + L-Cysteine <=> CMP + Diphosphate + (R)-4'-Phosphopantothenoyl-L-cysteine (R04231, EC 6.3.2.5). Catalysed by phosphopantothenoylcysteine decarboxylase / phosphopantothenate---cysteine ligase: C629_08785.
(3) (R)-4'-Phosphopantothenoyl-L-cysteine => Pantetheine 4'-phosphate. (R)-4'-Phosphopantothenoyl-L-cysteine <=> Pantetheine 4'-phosphate + CO2 (R03269, EC 4.1.1.36). Catalysed by phosphopantothenoylcysteine decarboxylase / phosphopantothenate---cysteine ligase: C629_08785.
(4) Pantetheine 4'-phosphate <=> Dephospho-CoA. ATP + Pantetheine 4'-phosphate <=> Diphosphate + Dephospho-CoA (R03035, EC 2.7.7.3). Catalysed by pantetheine-phosphate adenylyltransferase: coaD (C629_07450).
(5) Dephospho-CoA => CoA. ATP + Dephospho-CoA <=> ADP + CoA (R00130, EC 2.7.1.24). Catalysed by dephospho-CoA kinase: coaE (C629_07620).

Further reactions
  3-Aminopropanal => beta-Alanine. 3-Aminopropanal + NAD+ + H2O <=> beta-Alanine + NADH + H+ (R00904, EC 1.2.1.3). Catalysed by aldehyde dehydrogenase (NAD+): C629_11910, C629_13120, C629_03350, C629_00790, C629_00820.
  CoA + Apo-[acyl-carrier protein] => Acyl-carrier protein + Adenosine 3',5'-bisphosphate. CoA + Apo-[acyl-carrier protein] <=> Adenosine 3',5'-bisphosphate + Acyl-carrier protein (R01625, EC 2.7.8.7). Catalysed by holo-[acyl-carrier protein] synthase: acpS (C629_12260).
  Pyruvate => (S)-2-Acetolactate. (S)-2-Acetolactate + CO2 <=> 2 Pyruvate (R00226, EC 2.2.1.6). Catalysed by acetolactate synthase I/II/III large subunit: C629_07180; acetolactate synthase I/III small subunit: ilvH (C629_07185).
  (S)-2-Acetolactate => (R)-2,3-Dihydroxy-3-methylbutanoate. (R)-2,3-Dihydroxy-3-methylbutanoate + NADP+ <=> (S)-2-Acetolactate + NADPH + H+ (R04439, EC 1.1.1.86). Catalysed by ketol-acid reductoisomerase: C629_07190.
  (R)-2,3-Dihydroxy-3-methylbutanoate => 3-Methyl-2-oxobutanoic acid. (R)-2,3-Dihydroxy-3-methylbutanoate <=> 3-Methyl-2-oxobutanoic acid + H2O (R04441, EC 4.2.1.9). Catalysed by dihydroxy-acid dehydratase: C629_07165.
  Pantetheine => Pantetheine 4'-phosphate. ATP + Pantetheine <=> ADP + Pantetheine 4'-phosphate (R02971, EC 2.7.1.33). Catalysed by type I pantothenate kinase: C629_05785.
  N-((R)-Pantothenoyl)-L-cysteine => (R)-4'-Phosphopantothenoyl-L-cysteine. ATP + N-((R)-Pantothenoyl)-L-cysteine <=> ADP + (R)-4'-Phosphopantothenoyl-L-cysteine (R04391, EC 2.7.1.33). Catalysed by type I pantothenate kinase: C629_05785.

This pathway is Pantothenate and CoA biosynthesis - Corynebacterium glutamicum SCgG2.
KEGG pathway cgg00770
Class: Metabolism > Metabolism of cofactors and vitamins

Modules complete in this genome
  Valine/isoleucine biosynthesis, pyruvate => valine / 2-oxobutanoate => isoleucine (M00019)
  Pantothenate biosynthesis, valine/L-aspartate => pantothenate (M00119)
  Coenzyme A biosynthesis, pantothenate => CoA (M00120)
